# Cysteine and methionine metabolism - Streptomyces sp. TN58
KEGG pathway sttn00270
Organism: Streptomyces sp. TN58 (Prokaryotes > Bacteria > Actinomycetota > Streptomyces)
The steps and any description are KEGG's general ones. This genome's genes are matched to them by orthology.
Class: Metabolism > Amino acid metabolism

Methionine degradation (module M00035, complete in this genome):
Step 1: L-Methionine => S-Adenosyl-L-methionine. Orthophosphate + Diphosphate + S-Adenosyl-L-methionine <=> ATP + L-Methionine + H2O (R00177, EC 2.5.1.6). Catalysed by S-adenosylmethionine synthetase: BSL84_06190, BSL84_16375.
Step 2: S-Adenosyl-L-methionine => S-Adenosyl-L-homocysteine. S-Adenosyl-L-methionine + DNA cytosine <=> S-Adenosyl-L-homocysteine + 5-Methylcytosine in DNA (R04858, EC 2.1.1.37). Catalysed by DNA (cytosine-5)-methyltransferase 1: BSL84_12300, BSL84_12305, BSL84_16355.
Step 3: S-Adenosyl-L-homocysteine => L-Homocysteine. S-Adenosyl-L-homocysteine + H2O <=> Adenosine + L-Homocysteine (R00192, EC 3.13.2.1). Catalysed by adenosylhomocysteinase: BSL84_12945.
Step 4: L-Serine + L-Homocysteine => L-Cystathionine. L-Serine + L-Homocysteine <=> L-Cystathionine + H2O (R01290, EC 4.2.1.22). Catalysed by cystathionine beta-synthase: BSL84_13265, BSL84_25425.

Methionine biosynthesis, aspartate => homoserine => methionine (module M00017, partly present):
Step 1: L-Aspartate => 4-Phospho-L-aspartate. ATP + L-Aspartate <=> ADP + 4-Phospho-L-aspartate (R00480, EC 2.7.2.4). Catalysed by aspartate kinase: BSL84_16215, BSL84_16725.
Step 2: 4-Phospho-L-aspartate => L-Aspartate 4-semialdehyde. L-Aspartate 4-semialdehyde + Orthophosphate + NADP+ <=> 4-Phospho-L-aspartate + NADPH + H+ (R02291, EC 1.2.1.11). Catalysed by aspartate-semialdehyde dehydrogenase: BSL84_11540, BSL84_16720.
Step 3: L-Aspartate 4-semialdehyde <=> L-Homoserine. L-Homoserine + NAD+ <=> L-Aspartate 4-semialdehyde + NADH + H+ (R01773, EC 1.1.1.3). Catalysed by homoserine dehydrogenase: BSL84_22885. Alternatively: L-Homoserine + NADP+ <=> L-Aspartate 4-semialdehyde + NADPH + H+ (R01775, EC 1.1.1.3). Catalysed by homoserine dehydrogenase: BSL84_22885.
Step 4: L-Homoserine <=> O-Succinyl-L-homoserine. Succinyl-CoA + L-Homoserine <=> CoA + O-Succinyl-L-homoserine (R01777, EC 2.3.1.46). Catalysed by homoserine O-succinyltransferase/O-acetyltransferase: BSL84_16210.
Step 5: O-Succinyl-L-homoserine => L-Cystathionine. O-Succinyl-L-homoserine + L-Cysteine <=> L-Cystathionine + Succinate (R03260, EC 2.5.1.48). Catalysed by cystathionine gamma-synthase: BSL84_21035.
Step 6: From the product of step 3: L-Homoserine => O-Phospho-L-homoserine. ATP + L-Homoserine <=> ADP + O-Phospho-L-homoserine (R01771, EC 2.7.1.39). Catalysed by homoserine kinase: BSL84_22895.
Step 7: O-Phospho-L-homoserine => L-Cystathionine. Reaction R13363. No gene is listed for this step.
Step 8: L-Cystathionine => L-Homocysteine. Reaction R01286. No gene is listed for this step.
Step 9: L-Homocysteine => L-Methionine. 5-Methyltetrahydrofolate + L-Homocysteine <=> Tetrahydrofolate + L-Methionine (R00946, EC 2.1.1.13). Catalysed by 5-methyltetrahydrofolate--homocysteine methyltransferase: BSL84_07095.

Further reactions:
* S-Adenosylmethioninamine => 5'-Methylthioadenosine. S-Adenosylmethioninamine + Putrescine <=> 5'-Methylthioadenosine + Spermidine (R01920, EC 2.5.1.16). Catalysed by spermidine synthase: BSL84_16880.
* 5'-Methylthioadenosine => S-Methyl-5-thio-D-ribose 1-phosphate. 5'-Methylthioadenosine + Orthophosphate <=> Adenine + S-Methyl-5-thio-D-ribose 1-phosphate (R01402, EC 2.4.2.28). Catalysed by 5'-methylthioadenosine phosphorylase: BSL84_13725.
* L-Cystathionine <=> L-Cysteine. L-Cystathionine + H2O <=> L-Cysteine + Ammonia + 2-Oxobutanoate (R01001, EC 4.4.1.1). Catalysed by cystathionine gamma-lyase: BSL84_18070.
* O-Acetyl-L-serine + Hydrogen sulfide => L-Cysteine. O-Acetyl-L-serine + Hydrogen sulfide <=> L-Cysteine + Acetate (R00897, EC 2.5.1.47). Catalysed by cysteine synthase: BSL84_03765.
* L-Homocysteine => L-Methionine. S-Methyl-L-methionine + L-Homocysteine <=> 2 L-Methionine (R11063, EC 2.1.1.10). Catalysed by homocysteine S-methyltransferase: BSL84_25730.
* L-Homoserine => O-Acetyl-L-homoserine. Acetyl-CoA + L-Homoserine <=> CoA + O-Acetyl-L-homoserine (R01776, EC 2.3.1.31). Catalysed by homoserine O-succinyltransferase/O-acetyltransferase: BSL84_16210.
* O-Acetyl-L-homoserine => L-Homocysteine. O-Acetyl-L-homoserine + Thiosulfate + Thioredoxin + H+ <=> L-Homocysteine + Sulfite + Thioredoxin disulfide + Acetate (R02026). Catalysed by cystathionine gamma-synthase: BSL84_21035.
* O-Acetyl-L-homoserine => L-Cystathionine. O-Acetyl-L-homoserine + L-Cysteine <=> L-Cystathionine + Acetate (R03217, EC 2.5.1.48). Catalysed by cystathionine gamma-synthase: BSL84_21035.
* O-Succinyl-L-homoserine => 2-Oxobutanoate. O-Succinyl-L-homoserine + H2O <=> 2-Oxobutanoate + Succinate + Ammonia (R00999, EC 2.5.1.48). Catalysed by cystathionine gamma-synthase: BSL84_21035.
* 2-Oxobutanoate <=> (S)-2-Aminobutanoate. (S)-2-Aminobutanoate + 2-Oxoglutarate <=> 2-Oxobutanoate + L-Glutamate (R10991, EC 2.6.1.42). Catalysed by branched-chain amino acid aminotransferase: BSL84_04810, BSL84_06560, BSL84_23715.
* (S)-2-Aminobutanoate => gamma-L-Glutamyl-L-2-aminobutyrate. ATP + L-Glutamate + (S)-2-Aminobutanoate <=> ADP + Orthophosphate + gamma-L-Glutamyl-L-2-aminobutyrate (R10993, EC 6.3.2.2). Catalysed by glutamate---cysteine ligase: BSL84_29580.
* O-Succinyl-L-homoserine => L-Homocysteine. O-Succinyl-L-homoserine + Hydrogen sulfide <=> L-Homocysteine + Succinate (R01288, EC 2.5.1.48). Catalysed by cystathionine gamma-synthase: BSL84_21035.
* L-Cysteine <=> Pyruvate. L-Cysteine + H2O <=> Hydrogen sulfide + Pyruvate + Ammonia (R00782, EC 4.4.1.1). Catalysed by cystathionine gamma-lyase: BSL84_18070.
* 3-Sulfino-L-alanine => 3-Sulfinylpyruvate. 3-Sulfino-L-alanine + 2-Oxoglutarate <=> 3-Sulfinylpyruvate + L-Glutamate (R02619, EC 2.6.1.1). Catalysed by aspartate aminotransferase: BSL84_19810; aspartate aminotransferase: BSL84_27775.
* Mercaptopyruvate => Pyruvate. Mercaptopyruvate + Thioredoxin <=> Hydrogen sulfide + Pyruvate + Thioredoxin disulfide (R03105, EC 2.8.1.2). Catalysed by thiosulfate/3-mercaptopyruvate sulfurtransferase: BSL84_15340, BSL84_22685, BSL84_25255.
* L-Cysteine <=> Mercaptopyruvate. L-Cysteine + 2-Oxoglutarate <=> Mercaptopyruvate + Glutamate (R00896, EC 2.6.1.1). Catalysed by aspartate aminotransferase: BSL84_19810; aspartate aminotransferase: BSL84_27775.
* L-Cysteate <=> 3-Sulfopyruvate. L-Cysteate + 2-Oxoglutarate <=> 3-Sulfopyruvate + L-Glutamate (R02433, EC 2.6.1.1). Catalysed by aspartate aminotransferase: BSL84_19810; aspartate aminotransferase: BSL84_27775.
* L-Cystine => Thiocysteine. L-Cystine + H2O <=> Pyruvate + Ammonia + Thiocysteine (R02408, EC 4.4.1.1). Catalysed by cystathionine gamma-lyase: BSL84_18070.
* L-Serine => Dehydroalanine. L-Serine <=> Dehydroalanine + H2O (R00590, EC 4.3.1.17). Catalysed by L-serine dehydratase: BSL84_23420.
* O-Phospho-L-serine <=> 3-Phosphonooxypyruvate. O-Phospho-L-serine + 2-Oxoglutarate <=> 3-Phosphonooxypyruvate + L-Glutamate (R04173, EC 2.6.1.52). Catalysed by phosphoserine aminotransferase: BSL84_14705.
* 3-Phosphonooxypyruvate <=> 3-Phospho-D-glycerate. 3-Phospho-D-glycerate + NAD+ <=> 3-Phosphonooxypyruvate + NADH + H+ (R01513, EC 1.1.1.95). Catalysed by D-3-phosphoglycerate dehydrogenase / 2-oxoglutarate reductase: BSL84_23650.
* O-Phospho-L-serine => L-Cysteine. O-Phospho-L-serine + Hydrogen sulfide <=> L-Cysteine + Orthophosphate (R07274, EC 2.5.1.47). Catalysed by cysteine synthase: BSL84_03765.
* (2R)-3-Sulfolactate <=> 3-Sulfopyruvate. (2R)-3-Sulfolactate + NAD+ <=> 3-Sulfopyruvate + NADH + H+ (R07136, EC 1.1.1.37). Catalysed by malate dehydrogenase: BSL84_20495.

Modules complete in this genome:
* Methionine degradation (M00035)
* Cysteine biosynthesis, homocysteine + serine => cysteine (M00338)
